Staphylococcus aureus subsp. aureus MW2 SEED model (ModelSEED/ProjectNotebooks): Pyruvate metabolism II: acetyl-CoA, acetogenesis from pyruvate
Organism: Staphylococcus aureus subsp. aureus MW2
7 reactions and 11 genes.

reaction | equation | compartment | EC | gene rule | PMID
Acetaldehyde:NAD+ oxidoreductase | H2O + NAD + Acetaldehyde <-> NADH + Acetate + 2 H+ | cytosol | 1.2.1.3 | (peg.2046) or (peg.1861) | -
Pyruvate:ferricytochrome-b1 oxidoreductase | H2O + Pyruvate + Ferricytochrome b1 <-> CO2 + Acetate + 2 H+ + Ferrocytochrome b1 | cytosol | 1.2.2.2 | peg.2460 | -
Acetyl phosphate phosphohydrolase | H2O + Acetylphosphate -> Phosphate + Acetate + 2 H+ | cytosol | 3.6.1.7 | peg.1292 | -
acetyl-CoA:enzyme N6-(dihydrolipoyl)lysine S-acetyltransferase | Acetyl-CoA + Dihydrolipoamide <-> CoA + S-Acetyldihydrolipoamide | cytosol | 2.3.1.12 | peg.976 and peg.977 and peg.976 and peg.977 and peg.978 and peg.976 and peg.977 and peg.978 and peg.979 and peg.976 | -
2-(alpha-Hydroxyethyl)thiamine diphosphate:lipoamide | Lipoamide + 2-Hydroxyethyl-ThPP <-> TPP + S-Acetyldihydrolipoamide | cytosol | 1.2.4.1 | peg.976 and peg.977 and peg.976 and peg.977 and peg.978 and peg.976 and peg.977 and peg.978 and peg.979 and peg.976 | -
pyruvate:thiamin diphosphate acetaldehydetransferase | Pyruvate + TPP + H+ -> CO2 + 2-Hydroxyethyl-ThPP | cytosol | 1.2.4.1 | peg.1978 and peg.1978 and peg.1979 | -
rxn00544 | TPP + Acetaldehyde <-> 2-Hydroxyethyl-ThPP | cytosol | 4.1.1.1 | peg.162 | -

Genes: peg.1978, peg.1979, peg.976, peg.977, peg.978, peg.979, peg.2046, peg.1861, peg.162, peg.2460, peg.1292